A KEGG organism pathway
Organism: Acidovorax sp. JMULE5 (Prokaryotes > Bacteria > Betaproteobacteria > Acidovorax)
Derived from the reference map by orthology, which does not show that the pathway is active here.
Only part of this genome's gene assignments is listed here.

Reactions
- 5,10-Methylenetetrahydrofolate <=> 5,10-Methenyltetrahydrofolate. 5,10-Methylenetetrahydrofolate + NADP+ <=> 5,10-Methenyltetrahydrofolate + NADPH (R01220, EC 1.5.1.5). Catalysed by methylenetetrahydrofolate dehydrogenase (NADP+) / methenyltetrahydrofolate cyclohydrolase: folD (EXV95_04165).
- 5,10-Methenyltetrahydrofolate <=> 10-Formyltetrahydrofolate. 5,10-Methenyltetrahydrofolate + H2O <=> 10-Formyltetrahydrofolate + H+ (R01655, EC 3.5.4.9). Catalysed by methylenetetrahydrofolate dehydrogenase (NADP+) / methenyltetrahydrofolate cyclohydrolase: folD.
- L-Serine + L-Homocysteine => L-Cystathionine. L-Serine + L-Homocysteine <=> L-Cystathionine + H2O (R01290, EC 4.2.1.22). Catalysed by cystathionine beta-synthase: EXV95_22935.
- Tetrahydrofolate <=> 5,10-Methylenetetrahydrofolate. [Protein]-S8-aminomethyldihydrolipoyllysine + Tetrahydrofolate <=> Dihydrolipoylprotein + 5,10-Methylenetetrahydrofolate + Ammonia (R04125, EC 2.1.2.10). Catalysed by glycine cleavage system T protein (aminomethyltransferase): gcvT (EXV95_03425).
- 5,10-Methylenetetrahydrofolate => 5-Methyltetrahydrofolate. 5-Methyltetrahydrofolate + NAD+ <=> 5,10-Methylenetetrahydrofolate + NADH + H+ (R07168, EC 1.5.1.54). Catalysed by methylenetetrahydrofolate reductase (NADH): metF (EXV95_12625).
- 5,10-Methenyltetrahydrofolate => Folinic acid. Folinic acid <=> 5,10-Methenyltetrahydrofolate + H2O (R02300, EC 2.1.2.10). Catalysed by glycine cleavage system T protein (aminomethyltransferase): gcvT.
- 10-Formyltetrahydrofolate => Tetrahydrofolate. 10-Formyltetrahydrofolate + H2O <=> Formate + Tetrahydrofolate (R00944, EC 3.5.1.10). Catalysed by formyltetrahydrofolate deformylase: purU (EXV95_19265).
- 10-Formyltetrahydrofolate <=> Tetrahydrofolate. 10-Formyltetrahydrofolate + 1-(5'-Phosphoribosyl)-5-amino-4-imidazolecarboxamide <=> Tetrahydrofolate + 1-(5'-Phosphoribosyl)-5-formamido-4-imidazolecarboxamide (R04560, EC 2.1.2.3). Catalysed by phosphoribosylaminoimidazolecarboxamide formyltransferase / IMP cyclohydrolase: purH (EXV95_11720).

Other genes on the map
- gcvP (EXV95_03415): glycine cleavage system P protein (glycine dehydrogenase) [K00281; EC 1.4.4.2]
- lpdA (EXV95_05865): dihydrolipoyl dehydrogenase [K00382; EC 1.8.1.4]
- gcvH (EXV95_03420): glycine cleavage system H protein [K02437]

Name of this pathway: One carbon pool by folate - Acidovorax sp. JMULE5
KEGG pathway aciv00670
Class: Metabolism > Metabolism of cofactors and vitamins

Modules complete in this genome
- Glycine cleavage system (M00621)
